# Metabolic pathways - Mycobacterium tuberculosis Beijing/NITR203 (part 1 of 8)
KEGG pathway mtj01100
Organism: Mycobacterium tuberculosis Beijing/NITR203 (Prokaryotes > Bacteria > Actinomycetota > Mycobacterium)
Projected from a reference pathway through KEGG orthologs, so not all of it need apply to this organism.
Class: Pathway map

beta-Oxidation (module M00087, complete in this genome)
(1) Palmitoyl-CoA <=> trans-Hexadec-2-enoyl-CoA. Palmitoyl-CoA + FAD <=> trans-Hexadec-2-enoyl-CoA + FADH2 (R01279, EC 1.3.8.7, 1.3.8.8). Catalysed by acyl-CoA dehydrogenase: J112_00720, J112_00850, J112_01255, J112_05265, J112_16840; long-chain-acyl-CoA dehydrogenase: J112_14595.
(2) trans-Hexadec-2-enoyl-CoA <=> (S)-3-Hydroxyhexadecanoyl-CoA. (S)-3-Hydroxyhexadecanoyl-CoA <=> trans-Hexadec-2-enoyl-CoA + H2O (R04738, EC 4.2.1.17). Catalysed by enoyl-CoA hydratase: J112_05780, J112_07905, J112_13330, J112_16280; 3-hydroxyacyl-CoA dehydrogenase / enoyl-CoA hydratase / 3-hydroxybutyryl-CoA epimerase: J112_04625.
(3) (S)-3-Hydroxyhexadecanoyl-CoA <=> 3-Oxopalmitoyl-CoA. (S)-3-Hydroxyhexadecanoyl-CoA + NAD+ <=> 3-Oxopalmitoyl-CoA + NADH + H+ (R04737, EC 1.1.1.35). Catalysed by 3-hydroxyacyl-CoA dehydrogenase / enoyl-CoA hydratase / 3-hydroxybutyryl-CoA epimerase: J112_04625.
(4) 3-Oxopalmitoyl-CoA <=> Tetradecanoyl-CoA + Acetyl-CoA. Tetradecanoyl-CoA + Acetyl-CoA <=> CoA + 3-Oxopalmitoyl-CoA (R03991, EC 2.3.1.16). Catalysed by acetyl-CoA acyltransferase: J112_14935.
(5) Tetradecanoyl-CoA <=> trans-Tetradec-2-enoyl-CoA. Tetradecanoyl-CoA + FAD <=> trans-Tetradec-2-enoyl-CoA + FADH2 (R03990, EC 1.3.8.7, 1.3.8.8). Catalysed by acyl-CoA dehydrogenase: J112_00720, J112_00850, J112_01255, J112_05265, J112_16840; long-chain-acyl-CoA dehydrogenase: J112_14595.
(6) trans-Tetradec-2-enoyl-CoA <=> (S)-3-Hydroxytetradecanoyl-CoA. (S)-3-Hydroxytetradecanoyl-CoA <=> trans-Tetradec-2-enoyl-CoA + H2O (R04740, EC 4.2.1.17). Catalysed by enoyl-CoA hydratase: J112_05780, J112_07905, J112_13330, J112_16280; 3-hydroxyacyl-CoA dehydrogenase / enoyl-CoA hydratase / 3-hydroxybutyryl-CoA epimerase: J112_04625.
(7) (S)-3-Hydroxytetradecanoyl-CoA <=> 3-Oxotetradecanoyl-CoA. (S)-3-Hydroxytetradecanoyl-CoA + NAD+ <=> 3-Oxotetradecanoyl-CoA + NADH (R04739, EC 1.1.1.35). Catalysed by 3-hydroxyacyl-CoA dehydrogenase / enoyl-CoA hydratase / 3-hydroxybutyryl-CoA epimerase: J112_04625.
(8) 3-Oxotetradecanoyl-CoA <=> Lauroyl-CoA + Acetyl-CoA. Lauroyl-CoA + Acetyl-CoA <=> CoA + 3-Oxotetradecanoyl-CoA (R03858, EC 2.3.1.16). Catalysed by acetyl-CoA acyltransferase: J112_14935.
(9) Lauroyl-CoA <=> 2-trans-Dodecenoyl-CoA. Lauroyl-CoA + FAD <=> 2-trans-Dodecenoyl-CoA + FADH2 (R03857, EC 1.3.8.7, 1.3.8.8). Catalysed by acyl-CoA dehydrogenase: J112_00720, J112_00850, J112_01255, J112_05265, J112_16840; long-chain-acyl-CoA dehydrogenase: J112_14595.
(10) 2-trans-Dodecenoyl-CoA <=> (S)-3-Hydroxydodecanoyl-CoA. (S)-3-Hydroxydodecanoyl-CoA <=> 2-trans-Dodecenoyl-CoA + H2O (R04170, EC 4.2.1.17). Catalysed by enoyl-CoA hydratase: J112_05780, J112_07905, J112_13330, J112_16280; 3-hydroxyacyl-CoA dehydrogenase / enoyl-CoA hydratase / 3-hydroxybutyryl-CoA epimerase: J112_04625.
(11) (S)-3-Hydroxydodecanoyl-CoA <=> 3-Oxododecanoyl-CoA. (S)-3-Hydroxydodecanoyl-CoA + NAD+ <=> 3-Oxododecanoyl-CoA + NADH + H+ (R04741, EC 1.1.1.35). Catalysed by 3-hydroxyacyl-CoA dehydrogenase / enoyl-CoA hydratase / 3-hydroxybutyryl-CoA epimerase: J112_04625.
(12) 3-Oxododecanoyl-CoA <=> Decanoyl-CoA + Acetyl-CoA. Decanoyl-CoA + Acetyl-CoA <=> CoA + 3-Oxododecanoyl-CoA (R04742, EC 2.3.1.16). Catalysed by acetyl-CoA acyltransferase: J112_14935.
(13) Decanoyl-CoA <=> trans-Dec-2-enoyl-CoA. Decanoyl-CoA + FAD <=> trans-Dec-2-enoyl-CoA + FADH2 (R04754, EC 1.3.8.7, 1.3.8.8). Catalysed by acyl-CoA dehydrogenase: J112_00720, J112_00850, J112_01255, J112_05265, J112_16840; long-chain-acyl-CoA dehydrogenase: J112_14595.
(14) trans-Dec-2-enoyl-CoA <=> (S)-Hydroxydecanoyl-CoA. (S)-Hydroxydecanoyl-CoA <=> trans-Dec-2-enoyl-CoA + H2O (R04744, EC 4.2.1.17). Catalysed by enoyl-CoA hydratase: J112_05780, J112_07905, J112_13330, J112_16280; 3-hydroxyacyl-CoA dehydrogenase / enoyl-CoA hydratase / 3-hydroxybutyryl-CoA epimerase: J112_04625.
(15) (S)-Hydroxydecanoyl-CoA <=> 3-Oxodecanoyl-CoA. Reaction R04743. No gene is listed for this step.
(16) 3-Oxodecanoyl-CoA <=> Octanoyl-CoA + Acetyl-CoA. Octanoyl-CoA + Acetyl-CoA <=> CoA + 3-Oxodecanoyl-CoA (R03778, EC 2.3.1.16). Catalysed by acetyl-CoA acyltransferase: J112_14935.
(17) Octanoyl-CoA <=> trans-Oct-2-enoyl-CoA. Octanoyl-CoA + FAD <=> trans-Oct-2-enoyl-CoA + FADH2 (R03777, EC 1.3.8.7, 1.3.8.8). Catalysed by acyl-CoA dehydrogenase: J112_00720, J112_00850, J112_01255, J112_05265, J112_16840; long-chain-acyl-CoA dehydrogenase: J112_14595.
(18) trans-Oct-2-enoyl-CoA <=> (S)-3-Hydroxyoctanoyl-CoA. (S)-3-Hydroxyoctanoyl-CoA <=> trans-Oct-2-enoyl-CoA + H2O (R04746, EC 4.2.1.17). Catalysed by enoyl-CoA hydratase: J112_05780, J112_07905, J112_13330, J112_16280; 3-hydroxyacyl-CoA dehydrogenase / enoyl-CoA hydratase / 3-hydroxybutyryl-CoA epimerase: J112_04625.
(19) (S)-3-Hydroxyoctanoyl-CoA <=> 3-Oxooctanoyl-CoA. (S)-3-Hydroxyoctanoyl-CoA + NAD+ <=> 3-Oxooctanoyl-CoA + NADH + H+ (R04745, EC 1.1.1.35). Catalysed by 3-hydroxyacyl-CoA dehydrogenase / enoyl-CoA hydratase / 3-hydroxybutyryl-CoA epimerase: J112_04625.
(20) 3-Oxooctanoyl-CoA <=> Hexanoyl-CoA + Acetyl-CoA. Hexanoyl-CoA + Acetyl-CoA <=> CoA + 3-Oxooctanoyl-CoA (R04747, EC 2.3.1.16). Catalysed by acetyl-CoA acyltransferase: J112_14935.
(21) Hexanoyl-CoA <=> trans-Hex-2-enoyl-CoA. Hexanoyl-CoA + FAD <=> trans-Hex-2-enoyl-CoA + FADH2 (R04751, EC 1.3.8.7, 1.3.8.8). Catalysed by acyl-CoA dehydrogenase: J112_00720, J112_00850, J112_01255, J112_05265, J112_16840; long-chain-acyl-CoA dehydrogenase: J112_14595.
(22) trans-Hex-2-enoyl-CoA <=> (S)-Hydroxyhexanoyl-CoA. (S)-Hydroxyhexanoyl-CoA <=> trans-Hex-2-enoyl-CoA + H2O (R04749, EC 4.2.1.17). Catalysed by enoyl-CoA hydratase: J112_05780, J112_07905, J112_13330, J112_16280; 3-hydroxyacyl-CoA dehydrogenase / enoyl-CoA hydratase / 3-hydroxybutyryl-CoA epimerase: J112_04625.
(23) (S)-Hydroxyhexanoyl-CoA <=> 3-Oxohexanoyl-CoA. (S)-Hydroxyhexanoyl-CoA + NAD+ <=> 3-Oxohexanoyl-CoA + NADH + H+ (R04748, EC 1.1.1.35). Catalysed by 3-hydroxyacyl-CoA dehydrogenase / enoyl-CoA hydratase / 3-hydroxybutyryl-CoA epimerase: J112_04625.
(24) 3-Oxohexanoyl-CoA <=> Butanoyl-CoA + Acetyl-CoA. Acetyl-CoA + Butanoyl-CoA <=> CoA + 3-Oxohexanoyl-CoA (R01177, EC 2.3.1.16, 2.3.1.9). Catalysed by acetyl-CoA C-acetyltransferase: J112_01320, J112_04935, J112_05800, J112_07130, J112_09950, J112_18965, J112_19090, J112_19145; acetyl-CoA acyltransferase: J112_14935.
(25) Butanoyl-CoA <=> Crotonoyl-CoA. Butanoyl-CoA + FAD <=> FADH2 + Crotonoyl-CoA (R01175, EC 1.3.8.7). Catalysed by acyl-CoA dehydrogenase: J112_00720, J112_00850, J112_01255, J112_05265, J112_16840.
(26) Crotonoyl-CoA <=> (S)-3-Hydroxybutanoyl-CoA. (S)-3-Hydroxybutanoyl-CoA <=> Crotonoyl-CoA + H2O (R03026, EC 4.2.1.17). Catalysed by enoyl-CoA hydratase: J112_05780, J112_07905, J112_13330, J112_16280; 3-hydroxyacyl-CoA dehydrogenase / enoyl-CoA hydratase / 3-hydroxybutyryl-CoA epimerase: J112_04625.
(27) (S)-3-Hydroxybutanoyl-CoA <=> Acetoacetyl-CoA. (S)-3-Hydroxybutanoyl-CoA + NAD+ <=> Acetoacetyl-CoA + NADH + H+ (R01975, EC 1.1.1.35). Catalysed by 3-hydroxyacyl-CoA dehydrogenase / enoyl-CoA hydratase / 3-hydroxybutyryl-CoA epimerase: J112_04625.
(28) Acetoacetyl-CoA <=> Acetyl-CoA. 2 Acetyl-CoA <=> CoA + Acetoacetyl-CoA (R00238, EC 2.3.1.16, 2.3.1.9). Catalysed by acetyl-CoA C-acetyltransferase: J112_01320, J112_04935, J112_05800, J112_07130, J112_09950, J112_18965, J112_19090, J112_19145; acetyl-CoA acyltransferase: J112_14935.

Meromycolic acid biosynthesis, initiation and elongation FAS II (KasA and KasB) (module M00886, complete in this genome)
(1) Acetyl-CoA <=> Malonyl-CoA. ATP + Acetyl-CoA + HCO3- <=> ADP + Orthophosphate + Malonyl-CoA (R00742, EC 6.4.1.2). Catalysed by acetyl-CoA carboxylase biotin carboxyl carrier protein: J112_17295; acetyl-CoA/propionyl-CoA/long-chain acyl-CoA carboxylase, biotin carboxylase, biotin carboxyl carrier protein: J112_17655; acetyl-CoA/propionyl-CoA carboxylase carboxyl transferase subunit: J112_12065.
(2) Malonyl-CoA + Acyl-carrier protein <=> Malonyl-[acyl-carrier protein]. Malonyl-CoA + Acyl-carrier protein <=> CoA + Malonyl-[acyl-carrier protein] (R01626, EC 2.3.1.39). Catalysed by [acyl-carrier-protein] S-malonyltransferase: J112_03480, J112_12045.
(3) Long-chain acyl-CoA + Malonyl-[acyl-carrier protein] => Long-chain 3-oxoacyl-[acyl-carrier protein]. Long-chain acyl-CoA + Malonyl-[acyl-carrier protein] <=> Long-chain 3-oxoacyl-[acyl-carrier protein] + CoA + CO2 (R13257, EC 2.3.1.301). Catalysed by mycobacterial beta-ketoacyl-[acyl-carrier protein] synthase III: J112_02855.
(4) From the product of step 2: Long-chain acyl-[acyl-carrier protein] + Malonyl-[acyl-carrier protein] => Long-chain 3-oxoacyl-[acyl-carrier protein]. Long-chain acyl-[acyl-carrier protein] + Malonyl-[acyl-carrier protein] <=> Long-chain 3-oxoacyl-[acyl-carrier protein] + CO2 + Acyl-carrier protein (R13258, EC 2.3.1.293). Catalysed by meromycolic acid 3-oxoacyl-[acyl-carrier protein] synthase I: J112_12055.
(5) Long-chain 3-oxoacyl-[acyl-carrier protein] => Long-chain (3R)-3-hydroxyacyl-[acyl-carrier protein]. Long-chain (3R)-3-hydroxyacyl-[acyl-carrier protein] + NADP+ <=> Long-chain 3-oxoacyl-[acyl-carrier protein] + NADPH + H+ (R13259, EC 1.1.1.-). Catalysed by meromycolic acid 3-oxoacyl-[acyl-carrier protein] reductase: J112_07965.
(6) Long-chain (3R)-3-hydroxyacyl-[acyl-carrier protein] => Long-chain trans-2-enoyl-[acyl-carrier protein]. Long-chain (3R)-3-hydroxyacyl-[acyl-carrier protein] <=> Long-chain trans-2-enoyl-[acyl-carrier protein] + H2O (R13260, EC 4.2.1.-). Catalysed by meromycolic acid (3R)-3-hydroxyacyl-[acyl-carrier protein] dehydratase HadA: J112_03405; meromycolic acid (3R)-3-hydroxyacyl-[acyl-carrier protein] dehydratase HadB: J112_03410.
(7) Long-chain trans-2-enoyl-[acyl-carrier protein] => Long-chain acyl-[acyl-carrier protein]. Long-chain acyl-[acyl-carrier protein] + NAD+ <=> Long-chain trans-2-enoyl-[acyl-carrier protein] + NADH + H+ (R13261, EC 1.3.1.118). Catalysed by meromycolic acid enoyl-[acyl-carrier protein] reductase: J112_07970.
(8) From the product of step 2: Very-long-chain acyl-[acyl-carrier protein] + Malonyl-[acyl-carrier protein] => Very-long-chain 3-oxoacyl-[acyl-carrier protein]. Very-long-chain acyl-[acyl-carrier protein] + Malonyl-[acyl-carrier protein] <=> Very-long-chain 3-oxoacyl-[acyl-carrier protein] + CO2 + Acyl-carrier protein (R13262, EC 2.3.1.293). Catalysed by meromycolic acid 3-oxoacyl-[acyl-carrier protein] synthase I: J112_12055.
(9) Very-long-chain 3-oxoacyl-[acyl-carrier protein] => Very-long-chain (3R)-3-hydroxyacyl-[acyl-carrier protein]. Very-long-chain (3R)-3-hydroxyacyl-[acyl-carrier protein] + NADP+ <=> Very-long-chain 3-oxoacyl-[acyl-carrier protein] + NADPH + H+ (R13263, EC 1.1.1.-). Catalysed by meromycolic acid 3-oxoacyl-[acyl-carrier protein] reductase: J112_07965.
(10) Very-long-chain (3R)-3-hydroxyacyl-[acyl-carrier protein] => Very-long-chain trans-2-enoyl-[acyl-carrier protein]. Very-long-chain (3R)-3-hydroxyacyl-[acyl-carrier protein] <=> Very-long-chain trans-2-enoyl-[acyl-carrier protein] + H2O (R13264, EC 4.2.1.-). Catalysed by meromycolic acid (3R)-3-hydroxyacyl-[acyl-carrier protein] dehydratase HadA: J112_03405; meromycolic acid (3R)-3-hydroxyacyl-[acyl-carrier protein] dehydratase HadB: J112_03410.
(11) Very-long-chain trans-2-enoyl-[acyl-carrier protein] => Very-long-chain acyl-[acyl-carrier protein]. Very-long-chain acyl-[acyl-carrier protein] + NAD+ <=> Very-long-chain trans-2-enoyl-[acyl-carrier protein] + NADH + H+ (R13265, EC 1.3.1.118). Catalysed by meromycolic acid enoyl-[acyl-carrier protein] reductase: J112_07970.
(12) From the product of step 2: Ultra-long-chain mono-unsaturated acyl-[acyl-carrier protein] + Malonyl-[acyl-carrier protein] <=> Ultra-long-chain mono-unsaturated 3-oxo-fatty acyl-[acyl-carrier protein]. Ultra-long-chain mono-unsaturated acyl-[acyl-carrier protein] + Malonyl-[acyl-carrier protein] <=> Ultra-long-chain mono-unsaturated 3-oxo-fatty acyl-[acyl-carrier protein] + CO2 + Acyl-carrier protein (R13266, EC 2.3.1.293). Catalysed by meromycolic acid 3-oxoacyl-[acyl-carrier protein] synthase I: J112_12055.
(13) Ultra-long-chain mono-unsaturated 3-oxo-fatty acyl-[acyl-carrier protein] <=> Ultra-long-chain mono-unsaturated (3R)-3-hydroxyacyl-[acyl-carrier protein]. Ultra-long-chain mono-unsaturated (3R)-3-hydroxyacyl-[acyl-carrier protein] + NADP+ <=> Ultra-long-chain mono-unsaturated 3-oxo-fatty acyl-[acyl-carrier protein] + NADPH + H+ (R13267, EC 1.1.1.-). Catalysed by meromycolic acid 3-oxoacyl-[acyl-carrier protein] reductase: J112_07965.
(14) Ultra-long-chain mono-unsaturated (3R)-3-hydroxyacyl-[acyl-carrier protein] <=> Ultra-long-chain mono-unsaturated trans-2-enoyl-[acyl-carrier protein]. Ultra-long-chain mono-unsaturated (3R)-3-hydroxyacyl-[acyl-carrier protein] <=> Ultra-long-chain mono-unsaturated trans-2-enoyl-[acyl-carrier protein] + H2O (R13268, EC 4.2.1.-). Catalysed by meromycolic acid (3R)-3-hydroxyacyl-[acyl-carrier protein] dehydratase HadA: J112_03405; meromycolic acid (3R)-3-hydroxyacyl-[acyl-carrier protein] dehydratase HadB: J112_03410.
(15) Ultra-long-chain mono-unsaturated trans-2-enoyl-[acyl-carrier protein] <=> Ultra-long-chain mono-unsaturated acyl-[acyl-carrier protein]. Ultra-long-chain mono-unsaturated acyl-[acyl-carrier protein] + NAD+ <=> Ultra-long-chain mono-unsaturated trans-2-enoyl-[acyl-carrier protein] + NADH + H+ (R13269, EC 1.3.1.118). Catalysed by meromycolic acid enoyl-[acyl-carrier protein] reductase: J112_07970.
(16) From the product of step 2: Ultra-long-chain di-unsaturated acyl-[acyl-carrier protein] + Malonyl-[acyl-carrier protein] <=> Ultra-long-chain di-unsaturated 3-oxo-fatty acyl-[acyl-carrier protein]. Ultra-long-chain di-unsaturated acyl-[acyl-carrier protein] + Malonyl-[acyl-carrier protein] <=> Ultra-long-chain di-unsaturated 3-oxo-fatty acyl-[acyl-carrier protein] + CO2 + Acyl-carrier protein (R13270, EC 2.3.1.294). Catalysed by meromycolic acid 3-oxoacyl-[acyl-carrier protein] synthase II: J112_12060.
(17) Ultra-long-chain di-unsaturated 3-oxo-fatty acyl-[acyl-carrier protein] <=> Ultra-long-chain di-unsaturated (3R)-3-hydroxyacyl-[acyl-carrier protein]. Ultra-long-chain di-unsaturated (3R)-3-hydroxyacyl-[acyl-carrier protein] + NADP+ <=> Ultra-long-chain di-unsaturated 3-oxo-fatty acyl-[acyl-carrier protein] + NADPH + H+ (R13271, EC 1.1.1.-). Catalysed by meromycolic acid 3-oxoacyl-[acyl-carrier protein] reductase: J112_07965.
(18) Ultra-long-chain di-unsaturated (3R)-3-hydroxyacyl-[acyl-carrier protein] <=> Ultra-long-chain di-unsaturated trans-2-enoyl-[acyl-carrier protein]. Ultra-long-chain di-unsaturated (3R)-3-hydroxyacyl-[acyl-carrier protein] <=> Ultra-long-chain di-unsaturated trans-2-enoyl-[acyl-carrier protein] + H2O (R13272, EC 4.2.1.-). Catalysed by meromycolic acid (3R)-3-hydroxyacyl-[acyl-carrier protein] dehydratase HadB: J112_03410; meromycolic acid (3R)-3-hydroxyacyl-[acyl-carrier protein] dehydratase HadC: J112_03415; meromycolic acid (3R)-3-hydroxyacyl-[acyl-carrier protein] dehydratase HadD: J112_02700.
(19) Ultra-long-chain di-unsaturated trans-2-enoyl-[acyl-carrier protein] <=> Ultra-long-chain di-unsaturated acyl-[acyl-carrier protein]. Ultra-long-chain di-unsaturated acyl-[acyl-carrier protein] + NAD+ <=> Ultra-long-chain di-unsaturated trans-2-enoyl-[acyl-carrier protein] + NADH + H+ (R13273, EC 1.3.1.118). Catalysed by meromycolic acid enoyl-[acyl-carrier protein] reductase: J112_07970.

Citrate cycle (TCA cycle, Krebs cycle) (module M00009, complete in this genome)
(1) Acetyl-CoA + Oxaloacetate <=> Citrate. Citrate + CoA <=> Acetyl-CoA + H2O + Oxaloacetate (R00351, EC 2.3.3.1, 2.3.3.5). Catalysed by citrate synthase: J112_04790, gltA (J112_04835), J112_06100.
(2) Citrate <=> Isocitrate. Citrate <=> cis-Aconitate + H2O (R01325, EC 4.2.1.3). Catalysed by aconitate hydratase: J112_07925. Then: Isocitrate <=> cis-Aconitate + H2O (R01900, EC 4.2.1.3). Catalysed by aconitate hydratase: J112_07925. Alternatively: Citrate <=> Isocitrate (R01324, EC 4.2.1.3). Catalysed by aconitate hydratase: J112_07925.
(3) Isocitrate <=> 2-Oxoglutarate. Isocitrate + NADP+ <=> Oxalosuccinate + NADPH + H+ (R01899, EC 1.1.1.42). Catalysed by isocitrate dehydrogenase: J112_00355, J112_17945. Then: Oxalosuccinate <=> 2-Oxoglutarate + CO2 (R00268, EC 1.1.1.42). Catalysed by isocitrate dehydrogenase: J112_00355, J112_17945. Alternatively: Isocitrate + NADP+ <=> 2-Oxoglutarate + CO2 + NADPH + H+ (R00267, EC 1.1.1.42). Catalysed by isocitrate dehydrogenase: J112_00355, J112_17945.
(4) 2-Oxoglutarate + Enzyme N6-(lipoyl)lysine => [Dihydrolipoyllysine-residue succinyltransferase] S-succinyldihydrolipoyllysine. 2-Oxoglutarate + Thiamin diphosphate <=> 3-Carboxy-1-hydroxypropyl-ThPP + CO2 (R00621, EC 1.2.4.2). Catalysed by multifunctional 2-oxoglutarate metabolism enzyme: kgd (J112_06720). Then: 3-Carboxy-1-hydroxypropyl-ThPP + Enzyme N6-(lipoyl)lysine <=> [Dihydrolipoyllysine-residue succinyltransferase] S-succinyldihydrolipoyllysine + Thiamin diphosphate (R03316, EC 1.2.4.2). Catalysed by multifunctional 2-oxoglutarate metabolism enzyme: kgd. Alternatively: 2-Oxoglutarate + Enzyme N6-(lipoyl)lysine <=> [Dihydrolipoyllysine-residue succinyltransferase] S-succinyldihydrolipoyllysine + CO2 (R01700, EC 1.2.4.2). Catalysed by multifunctional 2-oxoglutarate metabolism enzyme: kgd.
(5) [Dihydrolipoyllysine-residue succinyltransferase] S-succinyldihydrolipoyllysine => Succinyl-CoA + Enzyme N6-(dihydrolipoyl)lysine. Succinyl-CoA + Enzyme N6-(dihydrolipoyl)lysine <=> CoA + [Dihydrolipoyllysine-residue succinyltransferase] S-succinyldihydrolipoyllysine (R02570, EC 2.3.1.61). Catalysed by multifunctional 2-oxoglutarate metabolism enzyme: kgd.
(6) Enzyme N6-(dihydrolipoyl)lysine <=> Enzyme N6-(lipoyl)lysine. Enzyme N6-(dihydrolipoyl)lysine + NAD+ <=> Enzyme N6-(lipoyl)lysine + NADH + H+ (R07618, EC 1.8.1.4). Catalysed by dihydrolipoyl dehydrogenase: J112_02460.
  Alternative to steps 4-5: 2-Oxoglutarate <=> Succinyl-CoA. 2 Reduced ferredoxin + Succinyl-CoA + CO2 + 2 H+ <=> 2 Oxidized ferredoxin + 2-Oxoglutarate + CoA (R01197, EC 1.2.7.11, 1.2.7.3). Catalysed by 2-oxoglutarate/2-oxoacid ferredoxin oxidoreductase subunit alpha: J112_13175; 2-oxoglutarate/2-oxoacid ferredoxin oxidoreductase subunit beta: J112_13170.
(7) Succinyl-CoA <=> Succinate. ATP + Succinate + CoA <=> ADP + Orthophosphate + Succinyl-CoA (R00405, EC 6.2.1.5). Catalysed by succinyl-CoA synthetase alpha subunit: J112_05140; succinyl-CoA synthetase beta subunit: sucC (J112_05135).
(8) Succinate <=> Fumarate. Quinone + Succinate <=> Hydroquinone + Fumarate (R02164, EC 1.3.5.1). Catalysed by succinate dehydrogenase flavoprotein subunit: sdhA (J112_01345), sdhA (J112_17830); succinate dehydrogenase iron-sulfur subunit: J112_01340, sdhB (J112_17835); succinate dehydrogenase cytochrome b subunit: J112_17820; succinate dehydrogenase membrane anchor subunit: J112_17825; succinate dehydrogenase flavoprotein subunit: J112_08340; succinate dehydrogenase iron-sulfur subunit: J112_08345; succinate dehydrogenase subunit C: J112_08350; succinate dehydrogenase subunit D: J112_08355.
(9) Fumarate <=> (S)-Malate. (S)-Malate <=> Fumarate + H2O (R01082, EC 4.2.1.2). Catalysed by fumarate hydratase, class II: fumC (J112_05930).
(10) (S)-Malate <=> Oxaloacetate. (S)-Malate + NAD+ <=> Oxaloacetate + NADH + H+ (R00342, EC 1.1.1.37). Catalysed by malate dehydrogenase: J112_06680. Alternatively: (S)-Malate + Quinone <=> Oxaloacetate + Hydroquinone (R00361, EC 1.1.5.4). Catalysed by malate dehydrogenase (quinone): J112_15270.

De novo purine biosynthesis, PRPP + glutamine => IMP (module M00048, complete in this genome)
(1) 5-Phospho-alpha-D-ribose 1-diphosphate + L-Glutamine <=> 5-Phosphoribosylamine. 5-Phosphoribosylamine + Diphosphate + L-Glutamate <=> L-Glutamine + 5-Phospho-alpha-D-ribose 1-diphosphate + H2O (R01072, EC 2.4.2.14). Catalysed by amidophosphoribosyltransferase: J112_04340.
(2) 5-Phosphoribosylamine <=> 5'-Phosphoribosylglycinamide. ATP + 5-Phosphoribosylamine + Glycine <=> ADP + Orthophosphate + 5'-Phosphoribosylglycinamide (R04144, EC 6.3.4.13). Catalysed by phosphoribosylamine---glycine ligase: J112_04150.
(3) 5'-Phosphoribosylglycinamide <=> 5'-Phosphoribosyl-N-formylglycinamide. 10-Formyltetrahydrofolate + 5'-Phosphoribosylglycinamide <=> Tetrahydrofolate + 5'-Phosphoribosyl-N-formylglycinamide (R04325, EC 2.1.2.2). Catalysed by phosphoribosylglycinamide formyltransferase 1: purN (J112_05160). Alternatively: Formate + ATP + 5'-Phosphoribosylglycinamide <=> ADP + Orthophosphate + 5'-Phosphoribosyl-N-formylglycinamide (R06974, EC 6.3.1.21). Catalysed by phosphoribosylglycinamide formyltransferase 2: purT (J112_02080).
(4) 5'-Phosphoribosyl-N-formylglycinamide <=> 2-(Formamido)-N1-(5'-phosphoribosyl)acetamidine. ATP + 5'-Phosphoribosyl-N-formylglycinamide + L-Glutamine + H2O <=> ADP + Orthophosphate + 2-(Formamido)-N1-(5'-phosphoribosyl)acetamidine + L-Glutamate (R04463, EC 6.3.5.3). Catalysed by phosphoribosylformylglycinamidine synthase subunit PurS: J112_04235; phosphoribosylformylglycinamidine synthase subunit PurQ / glutaminase: J112_04240; phosphoribosylformylglycinamidine synthase subunit PurL: J112_04315.
(5) 2-(Formamido)-N1-(5'-phosphoribosyl)acetamidine <=> Aminoimidazole ribotide. ATP + 2-(Formamido)-N1-(5'-phosphoribosyl)acetamidine <=> ADP + Orthophosphate + Aminoimidazole ribotide (R04208, EC 6.3.3.1). Catalysed by phosphoribosylformylglycinamidine cyclo-ligase: J112_04345.
(6) Aminoimidazole ribotide <=> 5-Carboxyamino-1-(5-phospho-D-ribosyl)imidazole. ATP + Aminoimidazole ribotide + HCO3- <=> ADP + Orthophosphate + 5-Carboxyamino-1-(5-phospho-D-ribosyl)imidazole (R07404, EC 6.3.4.18). Catalysed by 5-(carboxyamino)imidazole ribonucleotide synthase: J112_17610.
(7) 5-Carboxyamino-1-(5-phospho-D-ribosyl)imidazole <=> 1-(5-Phospho-D-ribosyl)-5-amino-4-imidazolecarboxylate (R07405, EC 5.4.99.18). Catalysed by 5-(carboxyamino)imidazole ribonucleotide mutase: J112_17605.
(8) 1-(5-Phospho-D-ribosyl)-5-amino-4-imidazolecarboxylate <=> 1-(5'-Phosphoribosyl)-5-amino-4-(N-succinocarboxamide)-imidazole. ATP + 1-(5-Phospho-D-ribosyl)-5-amino-4-imidazolecarboxylate + L-Aspartate <=> ADP + Orthophosphate + 1-(5'-Phosphoribosyl)-5-amino-4-(N-succinocarboxamide)-imidazole (R04591, EC 6.3.2.6). Catalysed by phosphoribosylaminoimidazole-succinocarboxamide synthase: J112_04190.
(9) 1-(5'-Phosphoribosyl)-5-amino-4-(N-succinocarboxamide)-imidazole <=> 1-(5'-Phosphoribosyl)-5-amino-4-imidazolecarboxamide. 1-(5'-Phosphoribosyl)-5-amino-4-(N-succinocarboxamide)-imidazole <=> Fumarate + 1-(5'-Phosphoribosyl)-5-amino-4-imidazolecarboxamide (R04559, EC 4.3.2.2). Catalysed by adenylosuccinate lyase: J112_04175.
(10) 1-(5'-Phosphoribosyl)-5-amino-4-imidazolecarboxamide <=> 1-(5'-Phosphoribosyl)-5-formamido-4-imidazolecarboxamide. 10-Formyltetrahydrofolate + 1-(5'-Phosphoribosyl)-5-amino-4-imidazolecarboxamide <=> Tetrahydrofolate + 1-(5'-Phosphoribosyl)-5-formamido-4-imidazolecarboxamide (R04560, EC 2.1.2.3). Catalysed by phosphoribosylaminoimidazolecarboxamide formyltransferase / IMP cyclohydrolase: purH (J112_05165).
(11) 1-(5'-Phosphoribosyl)-5-formamido-4-imidazolecarboxamide <=> IMP. IMP + H2O <=> 1-(5'-Phosphoribosyl)-5-formamido-4-imidazolecarboxamide (R01127, EC 3.5.4.10). Catalysed by phosphoribosylaminoimidazolecarboxamide formyltransferase / IMP cyclohydrolase: purH.

Pentose phosphate pathway (Pentose phosphate cycle) (module M00004, complete in this genome)
(1) beta-D-Glucose 6-phosphate <=> D-Glucono-1,5-lactone 6-phosphate. beta-D-Glucose 6-phosphate + NADP+ <=> D-Glucono-1,5-lactone 6-phosphate + NADPH + H+ (R02736, EC 1.1.1.363, 1.1.1.49). Catalysed by glucose-6-phosphate 1-dehydrogenase: J112_06045, J112_07785. Alternatively: beta-D-Glucose 6-phosphate + NAD+ <=> D-Glucono-1,5-lactone 6-phosphate + NADH + H+ (R10907, EC 1.1.1.363). Catalysed by glucose-6-phosphate 1-dehydrogenase: J112_06045, J112_07785.
(2) D-Glucono-1,5-lactone 6-phosphate <=> 6-Phospho-D-gluconate. D-Glucono-1,5-lactone 6-phosphate + H2O <=> 6-Phospho-D-gluconate (R02035, EC 3.1.1.31). Catalysed by 6-phosphogluconolactonase: J112_07775.
(3) 6-Phospho-D-gluconate <=> D-Ribulose 5-phosphate. 6-Phospho-D-gluconate + NADP+ <=> D-Ribulose 5-phosphate + CO2 + NADPH + H+ (R01528, EC 1.1.1.44). Catalysed by 6-phosphogluconate dehydrogenase: J112_06050, J112_09835. Alternatively: 6-Phospho-D-gluconate + NAD+ <=> D-Ribulose 5-phosphate + CO2 + NADH + H+ (R10221, EC 1.1.1.343). Catalysed by 6-phosphogluconate dehydrogenase: J112_06050, J112_09835.
(4) D-Ribulose 5-phosphate <=> D-Xylulose 5-phosphate (R01529, EC 5.1.3.1). Catalysed by ribulose-phosphate 3-epimerase: J112_07580.
(5) From the product of step 3: D-Ribulose 5-phosphate <=> D-Ribose 5-phosphate. D-Ribose 5-phosphate <=> D-Ribulose 5-phosphate (R01056, EC 5.3.1.6). Catalysed by ribose 5-phosphate isomerase B: J112_13225.
(6) D-Ribose 5-phosphate + D-Xylulose 5-phosphate <=> Sedoheptulose 7-phosphate + D-Glyceraldehyde 3-phosphate. Sedoheptulose 7-phosphate + D-Glyceraldehyde 3-phosphate <=> D-Ribose 5-phosphate + D-Xylulose 5-phosphate (R01641, EC 2.2.1.1). Catalysed by transketolase: J112_07795.
(7) Sedoheptulose 7-phosphate + D-Glyceraldehyde 3-phosphate <=> D-Erythrose 4-phosphate + D-Fructose 6-phosphate (R08575, EC 2.2.1.2). Catalysed by transaldolase: J112_07790.
(8) D-Erythrose 4-phosphate + D-Xylulose 5-phosphate <=> D-Fructose 6-phosphate + D-Glyceraldehyde 3-phosphate. D-Fructose 6-phosphate + D-Glyceraldehyde 3-phosphate <=> D-Erythrose 4-phosphate + D-Xylulose 5-phosphate (R01067, EC 2.2.1.1). Catalysed by transketolase: J112_07795.
(9) D-Fructose 6-phosphate <=> alpha-D-Glucose 6-phosphate. alpha-D-Glucose 6-phosphate <=> D-Fructose 6-phosphate (R13199, EC 5.3.1.9). Catalysed by glucose-6-phosphate isomerase: pgi (J112_05095).
(10) alpha-D-Glucose 6-phosphate <=> beta-D-Glucose 6-phosphate (R02739, EC 5.3.1.9). Catalysed by glucose-6-phosphate isomerase: pgi.

Valine/isoleucine biosynthesis, pyruvate => valine / 2-oxobutanoate => isoleucine (module M00019, complete in this genome)
(1) Pyruvate <=> (S)-2-Acetolactate. (S)-2-Acetolactate + CO2 <=> 2 Pyruvate (R00226, EC 2.2.1.6). Catalysed by acetolactate synthase I/II/III large subunit: J112_16080, J112_18660; acetolactate synthase I/III small subunit: ilvH (J112_16075).
(2) (S)-2-Acetolactate <=> 3-Hydroxy-3-methyl-2-oxobutanoic acid (R05071, EC 1.1.1.86). Catalysed by ketol-acid reductoisomerase: J112_16070.
(3) 3-Hydroxy-3-methyl-2-oxobutanoic acid => (R)-2,3-Dihydroxy-3-methylbutanoate. (R)-2,3-Dihydroxy-3-methylbutanoate + NADP+ <=> 3-Hydroxy-3-methyl-2-oxobutanoic acid + NADPH + H+ (R04440, EC 1.1.1.86). Catalysed by ketol-acid reductoisomerase: J112_16070.
  Alternative to steps 2-3: (S)-2-Acetolactate => (R)-2,3-Dihydroxy-3-methylbutanoate. (R)-2,3-Dihydroxy-3-methylbutanoate + NADP+ <=> (S)-2-Acetolactate + NADPH + H+ (R04439, EC 1.1.1.86). Catalysed by ketol-acid reductoisomerase: J112_16070.
(4) (R)-2,3-Dihydroxy-3-methylbutanoate <=> 3-Methyl-2-oxobutanoic acid. (R)-2,3-Dihydroxy-3-methylbutanoate <=> 3-Methyl-2-oxobutanoic acid + H2O (R04441, EC 4.2.1.9). Catalysed by dihydroxy-acid dehydratase: J112_01045.
(5) 3-Methyl-2-oxobutanoic acid <=> L-Valine. L-Valine + 2-Oxoglutarate <=> 3-Methyl-2-oxobutanoic acid + L-Glutamate (R01214, EC 2.6.1.42). Catalysed by branched-chain amino acid aminotransferase: J112_11850.
(6) New starting compound: 2-Oxobutanoate <=> (S)-2-Aceto-2-hydroxybutanoate. Pyruvate + 2-Oxobutanoate <=> (S)-2-Aceto-2-hydroxybutanoate + CO2 (R08648, EC 2.2.1.6). Catalysed by acetolactate synthase I/II/III large subunit: J112_16080, J112_18660; acetolactate synthase I/III small subunit: ilvH.
(7) (S)-2-Aceto-2-hydroxybutanoate <=> (R)-3-Hydroxy-3-methyl-2-oxopentanoate (R05069, EC 1.1.1.86). Catalysed by ketol-acid reductoisomerase: J112_16070.
(8) (R)-3-Hydroxy-3-methyl-2-oxopentanoate => (R)-2,3-Dihydroxy-3-methylpentanoate. (R)-2,3-Dihydroxy-3-methylpentanoate + NADP+ <=> (R)-3-Hydroxy-3-methyl-2-oxopentanoate + NADPH + H+ (R05068, EC 1.1.1.86). Catalysed by ketol-acid reductoisomerase: J112_16070.
(9) (R)-2,3-Dihydroxy-3-methylpentanoate <=> (S)-3-Methyl-2-oxopentanoic acid. (R)-2,3-Dihydroxy-3-methylpentanoate <=> (S)-3-Methyl-2-oxopentanoic acid + H2O (R05070, EC 4.2.1.9). Catalysed by dihydroxy-acid dehydratase: J112_01045.
